EMBL GEMs Algibacter alginicilyticus HZ22: Histidine metabolism
Organism: Algibacter alginicilyticus HZ22
10 reactions and 8 genes.
The model file names no subsystems; reactions are grouped by the subsystem or pathway that their identifiers have in BiGG, VMH, KEGG or MetaCyc, so a group may be only a fragment of its pathway.

1. Phosphoribosylpyrophosphate synthetase (PRPPS), EC 2.7.6.1
   ATP + Alpha-D-Ribose 5-phosphate ⇌ AMP + H+ + 5-Phospho-alpha-D-ribose 1-diphosphate  (cytosol)
   Genes: WP_054727563.1

2. ATP phosphoribosyltransferase (ATPPRT), EC 2.4.2.17
   ATP + 5-Phospho-alpha-D-ribose 1-diphosphate → Diphosphate + 1-(5-Phosphoribosyl)-ATP  (cytosol)
   Genes: WP_054724272.1

3. Phosphoribosyl-ATP pyrophosphatase (PRATPP), EC 3.6.1.31
   H2O + 1-(5-Phosphoribosyl)-ATP → H+ + Diphosphate + 1-(5-Phosphoribosyl)-AMP  (cytosol)
   Genes: WP_054724258.1 or WP_054724270.1

4. Phosphoribosyl-AMP cyclohydrolase (PRAMPC), EC 3.5.4.19
   H2O + 1-(5-Phosphoribosyl)-AMP → 1-(5-Phosphoribosyl)-5-[(5-phosphoribosylamino)methylideneamino]imidazole-4-carboxamide  (cytosol)
   Genes: WP_054724258.1 or WP_054724270.1

5. 1-(5-phosphoribosyl)-5-[(5-phosphoribosylamino)methylideneamino)imidazole-4-carboxamide isomerase (PRMICI), EC 5.3.1.16
   1-(5-Phosphoribosyl)-5-[(5-phosphoribosylamino)methylideneamino]imidazole-4-carboxamide ⇌ 5-[(5-phospho-1-deoxyribulos-1-ylamino)methylideneamino]-1-(5-phosphoribosyl)imidazole-4-carboxamide  (cytosol)
   Genes: WP_054724262.1

6. Imidazole-glycerol-3-phosphate synthase (IG3PS), EC 4.1.3.-
   L-Glutamine + 5-[(5-phospho-1-deoxyribulos-1-ylamino)methylideneamino]-1-(5-phosphoribosyl)imidazole-4-carboxamide → 5-Amino-1-(5-Phospho-D-ribosyl)imidazole-4-carboxamide + D-erythro-1-(Imidazol-4-yl)glycerol 3-phosphate + L-Glutamate + H+  (cytosol)
   Genes: WP_054724260.1

7. Imidazoleglycerol-phosphate dehydratase (IGPDH), EC 4.2.1.19
   D-erythro-1-(Imidazol-4-yl)glycerol 3-phosphate → H2O + 3-(Imidazol-4-yl)-2-oxopropyl phosphate  (cytosol)
   Genes: WP_054724266.1

8. Histidinol-phosphate transaminase (HSTPT), EC 2.6.1.9
   L-Glutamate + 3-(Imidazol-4-yl)-2-oxopropyl phosphate → 2-Oxoglutarate + L-Histidinol phosphate  (cytosol)
   Genes: WP_054724268.1

9. Histidinol-phosphatase (HISTP), EC 3.1.3.15
   H2O + L-Histidinol phosphate → L-Histidinol + Phosphate  (cytosol)
   Genes: WP_054724266.1

10. Histidinol dehydrogenase (HISTD), EC 1.1.1.23
   H2O + L-Histidinol + 2 Nicotinamide adenine dinucleotide → 3 H+ + L-Histidine + 2 Nicotinamide adenine dinucleotide - reduced  (cytosol)
   Genes: WP_054724270.1